Model Exported from COBRA Toolbox (hongzhonglu/yeast_GEM_multi_omics_analysis): Sphingoglycolipid metabolism
Organism: Saccharomyces cerevisiae S288C
3 reactions and 2 genes.

1. IPC synthase (PI (1-18:1, 2-16:1) ceramide-1 (C24)) (r_3431)
   ceramide-1 (C24) + 1-phosphatidyl-1D-myo-inositol (1-18:1, 2-16:1) -> inositol-P-ceramide A (C24) + diglyceride (1-18:1, 2-16:1)  (cytoplasm)
   Genes: KEI1 and AUR1

2. IPC synthase (PI (1-18:1, 2-18:1) ceramide-1 (C24)) (r_3435)
   ceramide-1 (C24) + 1-phosphatidyl-1D-myo-inositol (1-18:1, 2-18:1) -> inositol-P-ceramide A (C24) + diglyceride (1-18:1, 2-18:1)  (cytoplasm)
   Genes: KEI1 and AUR1

3. IPC synthase (PI (1-18:1, 2-18:1) ceramide-1 (C26)) (r_3443)
   ceramide-1 (C26) + 1-phosphatidyl-1D-myo-inositol (1-18:1, 2-18:1) -> inositol-P-ceramide A (C26) + diglyceride (1-18:1, 2-18:1)  (cytoplasm)
   Genes: KEI1 and AUR1